NAD metabolism in Staphylococcus aureus M1463
Subsystem of AGORA2 Staphylococcus aureus M1463, a genome-scale metabolic model of Staphylococcus aureus M1463, version 2.01. It holds 10 reactions and 8 genes.

reaction | equation | compartment | EC | gene rule | PMID
NADK: NAD Kinase | ATP + NAD+ -> ADP + H+ + NADP+ | cytosol | 2.7.1.23 | U9A_RS07780 | -
NADK2: NAD kinase (dTTP) | dTTP + NAD+ -> dTDP + H+ + NADP+ | cytosol | 2.7.1.23 | U9A_RS07780 | -
PNP: Purine-Nucleoside Phosphorylase | phosphate + N-Ribosylnicotinamide <-> H+ + Nicotinamide + alpha-D-Ribose 1-phosphate | cytosol | 2.4.2.-, 2.4.2.1 | U9A_RS17155 or U9A_RS13720 | -
NNAM: nicotinamidase | H2O + Nicotinamide -> Nicotinate + Ammonium | cytosol | 3.5.1.19 | U9A_RS12625 | -
NAPRT: NAPRTase | H+ + Nicotinate + 5-Phospho-alpha-D-ribose 1-diphosphate -> Nicotinate D-ribonucleotide + Diphosphate | cytosol | 2.4.2.11 | U9A_RS12600 | -
NNATr: Nicotinate-Nucleotide Adenylyltransferase | ATP + H+ + Nicotinate D-ribonucleotide -> Deamino-NAD+ + Diphosphate | cytosol | 2.7.7.1, 2.7.7.18 | 1158496.3.1289_4.peg | -
NADS1: NAD synthase (nh3) | ATP + Deamino-NAD+ + Ammonium -> AMP + H+ + NAD+ + Diphosphate | cytosol | 6.3.1.5, 6.3.5.1 | 1158496.3.1644.peg | -
NNDMBRT: Nicotinate-nucleotide dimethylbenzimidazole phosphoribosyltransferase | 5,6-Dimethylbenzimidazole + Nicotinate D-ribonucleotide -> N1-(5-Phospho-alpha-D-ribosyl)-5,6-dimethylbenzimidazole + H+ + Nicotinate | cytosol | 2.4.2.21 | - | -
NP1_r: nucleotide phosphatase | H+ + Nicotinate + alpha-D-Ribose 1-phosphate <-> Nicotinate D-ribonucleoside + phosphate | cytosol | 2.4.2.1 | U9A_RS13720 or U9A_RS17155 | -
NT5C: Nicotinate D-Ribonucleotide Phosphohydrolase | H2O + Nicotinate D-ribonucleotide -> Nicotinate D-ribonucleoside + phosphate | cytosol | 3.1.3.-, 3.1.3.5 | U9A_RS16645 | -

Genes: U9A_RS07780, 1158496.3.1644.peg, U9A_RS12600, U9A_RS12625, 1158496.3.1289_4.peg, U9A_RS13720, U9A_RS17155, U9A_RS16645